A KEGG organism pathway
Organism: Secondary endosymbiont of Trabutina mannipara (Prokaryotes > Bacteria > Enterobacteria > unclassified mealybug symbionts)
The steps and any description are KEGG's general ones. This genome's genes are matched to them by orthology.
Only part of this genome's gene assignments is listed here.

[Reactions]
* Apo-[acyl-carrier protein] => Acyl-carrier protein. CoA + Apo-[acyl-carrier protein] <=> Adenosine 3',5'-bisphosphate + Acyl-carrier protein (R01625, EC 2.7.8.7). Catalysed by holo-[acyl-carrier protein] synthase: acpS (TRABTM_A_01880).

Name of this pathway: Mycolic acid biosynthesis - Secondary endosymbiont of Trabutina mannipara
KEGG pathway senm00074
Class: Metabolism > Lipid metabolism
